Organism: Homo sapiens

Associated metabolites
PA(20:5(5Z,8Z,11Z,14Z,16E)-OH(18)/16:0); PA(20:5(5Z,8Z,11Z,14Z,16E)-OH(18)/16:1(9Z)); PA(20:5(5Z,8Z,11Z,14Z,16E)-OH(18)/17:0); PA(20:5(5Z,8Z,11Z,14Z,16E)-OH(18)/18:0); PA(20:5(5Z,8Z,11Z,14Z,16E)-OH(18)/18:1(11Z)); PA(20:5(5Z,8Z,11Z,14Z,16E)-OH(18)/18:1(9Z)); PA(20:5(5Z,8Z,11Z,14Z,16E)-OH(18)/18:2(9Z,11Z)); PA(20:5(5Z,8Z,11Z,14Z,16E)-OH(18)/18:2(9Z,12Z)); PA(20:5(5Z,8Z,11Z,14Z,16E)-OH(18)/18:3(6Z,9Z,12Z)); PA(20:5(5Z,8Z,11Z,14Z,16E)-OH(18)/18:3(9Z,12Z,15Z)); PA(20:5(5Z,8Z,11Z,14Z,16E)-OH(18)/18:4(6Z,9Z,12Z,15Z)); PA(20:5(5Z,8Z,11Z,14Z,16E)-OH(18)/19:0); PA(20:5(5Z,8Z,11Z,14Z,16E)-OH(18)/19:2(10Z,13Z)); PA(20:5(5Z,8Z,11Z,14Z,16E)-OH(18)/20:0); PA(20:5(5Z,8Z,11Z,14Z,16E)-OH(18)/20:1(11Z)); PA(20:5(5Z,8Z,11Z,14Z,16E)-OH(18)/20:2(11Z,14Z)); PA(20:5(5Z,8Z,11Z,14Z,16E)-OH(18)/20:3(5Z,8Z,11Z)); PA(20:5(5Z,8Z,11Z,14Z,16E)-OH(18)/20:3(8Z,11Z,14Z)); PA(20:5(5Z,8Z,11Z,14Z,16E)-OH(18)/20:4(5Z,8Z,11Z,14Z)); PA(20:5(5Z,8Z,11Z,14Z,16E)-OH(18)/20:4(8Z,11Z,14Z,17Z)); PA(20:5(5Z,8Z,11Z,14Z,16E)-OH(18)/20:5(5Z,8Z,11Z,14Z,17Z)); PA(20:5(5Z,8Z,11Z,14Z,16E)-OH(18)/21:0); PA(20:5(5Z,8Z,11Z,14Z,16E)-OH(18)/22:0); PA(20:5(5Z,8Z,11Z,14Z,16E)-OH(18)/22:1(13Z)); PA(20:5(5Z,8Z,11Z,14Z,16E)-OH(18)/22:2(13Z,16Z)); PA(20:5(5Z,8Z,11Z,14Z,16E)-OH(18)/22:4(7Z,10Z,13Z,16Z)); PA(20:5(5Z,8Z,11Z,14Z,16E)-OH(18)/22:5(4Z,7Z,10Z,13Z,16Z)); PA(20:5(5Z,8Z,11Z,14Z,16E)-OH(18)/22:5(7Z,10Z,13Z,16Z,19Z)); PA(20:5(5Z,8Z,11Z,14Z,16E)-OH(18)/22:6(4Z,7Z,10Z,13Z,16Z,19Z)); PA(20:5(5Z,8Z,11Z,14Z,16E)-OH(18)/24:0); PA(20:5(5Z,8Z,11Z,14Z,16E)-OH(18)/24:1(15Z)); PA(20:5(5Z,8Z,11Z,14Z,16E)-OH(18)/2:0); PA(20:5(5Z,8Z,11Z,14Z,16E)-OH(18)/8:0); PA(20:5(5Z,8Z,11Z,14Z,16E)-OH(18)/a-13:0); PA(20:5(5Z,8Z,11Z,14Z,16E)-OH(18)/a-15:0); PA(20:5(5Z,8Z,11Z,14Z,16E)-OH(18)/a-17:0); PA(20:5(5Z,8Z,11Z,14Z,16E)-OH(18)/a-21:0); PA(20:5(5Z,8Z,11Z,14Z,16E)-OH(18)/a-25:0); PA(20:5(5Z,8Z,11Z,14Z,16E)-OH(18)/i-12:0); PA(20:5(5Z,8Z,11Z,14Z,16E)-OH(18)/i-13:0); PA(20:5(5Z,8Z,11Z,14Z,16E)-OH(18)/i-14:0); PA(20:5(5Z,8Z,11Z,14Z,16E)-OH(18)/i-15:0); PA(20:5(5Z,8Z,11Z,14Z,16E)-OH(18)/i-16:0); PA(20:5(5Z,8Z,11Z,14Z,16E)-OH(18)/i-17:0); PA(20:5(5Z,8Z,11Z,14Z,16E)-OH(18)/i-18:0); PA(20:5(5Z,8Z,11Z,14Z,16E)-OH(18)/i-19:0); PA(20:5(5Z,8Z,11Z,14Z,16E)-OH(18)/i-20:0); PA(20:5(5Z,8Z,11Z,14Z,16E)-OH(18)/i-21:0); PA(20:5(5Z,8Z,11Z,14Z,16E)-OH(18)/i-22:0); PA(20:5(5Z,8Z,11Z,14Z,16E)-OH(18)/i-24:0); PA(20:5(5Z,8Z,11Z,14Z,16E)-OH(18)/P-16:0); PA(20:5(5Z,8Z,11Z,14Z,16E)-OH(18R)/10:0); PA(20:5(5Z,8Z,11Z,14Z,16E)-OH(18R)/12:0); PA(20:5(5Z,8Z,11Z,14Z,16E)-OH(18R)/13:0); PA(20:5(5Z,8Z,11Z,14Z,16E)-OH(18R)/14:0); PA(20:5(5Z,8Z,11Z,14Z,16E)-OH(18R)/14:1(9Z)); PA(20:5(5Z,8Z,11Z,14Z,16E)-OH(18R)/15:0); PA(20:5(5Z,8Z,11Z,14Z,16E)-OH(18R)/16:0); PA(20:5(5Z,8Z,11Z,14Z,16E)-OH(18R)/16:1(9Z)); PA(20:5(5Z,8Z,11Z,14Z,16E)-OH(18R)/17:0); PA(20:5(5Z,8Z,11Z,14Z,16E)-OH(18R)/18:0); PA(20:5(5Z,8Z,11Z,14Z,16E)-OH(18R)/18:1(11Z)); PA(20:5(5Z,8Z,11Z,14Z,16E)-OH(18R)/18:1(9Z)); PA(20:5(5Z,8Z,11Z,14Z,16E)-OH(18R)/18:2(9Z,11Z)); PA(20:5(5Z,8Z,11Z,14Z,16E)-OH(18R)/18:2(9Z,12Z)); PA(20:5(5Z,8Z,11Z,14Z,16E)-OH(18R)/18:3(6Z,9Z,12Z)); PA(20:5(5Z,8Z,11Z,14Z,16E)-OH(18R)/18:3(9Z,12Z,15Z)); PA(20:5(5Z,8Z,11Z,14Z,16E)-OH(18R)/18:4(6Z,9Z,12Z,15Z)); PA(20:5(5Z,8Z,11Z,14Z,16E)-OH(18R)/19:0); PA(20:5(5Z,8Z,11Z,14Z,16E)-OH(18R)/19:2(10Z,13Z)); PA(20:5(5Z,8Z,11Z,14Z,16E)-OH(18R)/20:0); PA(20:5(5Z,8Z,11Z,14Z,16E)-OH(18R)/20:1(11Z)); PA(20:5(5Z,8Z,11Z,14Z,16E)-OH(18R)/20:2(11Z,14Z)); PA(20:5(5Z,8Z,11Z,14Z,16E)-OH(18R)/20:3(5Z,8Z,11Z)); PA(20:5(5Z,8Z,11Z,14Z,16E)-OH(18R)/20:3(8Z,11Z,14Z)); PA(20:5(5Z,8Z,11Z,14Z,16E)-OH(18R)/20:4(5Z,8Z,11Z,14Z)); PA(20:5(5Z,8Z,11Z,14Z,16E)-OH(18R)/20:4(8Z,11Z,14Z,17Z)); PA(20:5(5Z,8Z,11Z,14Z,16E)-OH(18R)/20:5(5Z,8Z,11Z,14Z,17Z)); PA(20:5(5Z,8Z,11Z,14Z,16E)-OH(18R)/21:0); PA(20:5(5Z,8Z,11Z,14Z,16E)-OH(18R)/22:0); PA(20:5(5Z,8Z,11Z,14Z,16E)-OH(18R)/22:1(13Z)); PA(20:5(5Z,8Z,11Z,14Z,16E)-OH(18R)/22:2(13Z,16Z)); PA(20:5(5Z,8Z,11Z,14Z,16E)-OH(18R)/22:4(7Z,10Z,13Z,16Z)); PA(20:5(5Z,8Z,11Z,14Z,16E)-OH(18R)/22:5(4Z,7Z,10Z,13Z,16Z)); PA(20:5(5Z,8Z,11Z,14Z,16E)-OH(18R)/22:5(7Z,10Z,13Z,16Z,19Z)); PA(20:5(5Z,8Z,11Z,14Z,16E)-OH(18R)/22:6(4Z,7Z,10Z,13Z,16Z,19Z)); PA(20:5(5Z,8Z,11Z,14Z,16E)-OH(18R)/24:0); PA(20:5(5Z,8Z,11Z,14Z,16E)-OH(18R)/24:1(15Z)); PA(20:5(5Z,8Z,11Z,14Z,16E)-OH(18R)/2:0); PA(20:5(5Z,8Z,11Z,14Z,16E)-OH(18R)/8:0); PA(20:5(5Z,8Z,11Z,14Z,16E)-OH(18R)/a-13:0); PA(20:5(5Z,8Z,11Z,14Z,16E)-OH(18R)/a-15:0); PA(20:5(5Z,8Z,11Z,14Z,16E)-OH(18R)/a-17:0); PA(20:5(5Z,8Z,11Z,14Z,16E)-OH(18R)/a-21:0); PA(20:5(5Z,8Z,11Z,14Z,16E)-OH(18R)/a-25:0); PA(20:5(5Z,8Z,11Z,14Z,16E)-OH(18R)/i-12:0); PA(20:5(5Z,8Z,11Z,14Z,16E)-OH(18R)/i-13:0); PA(20:5(5Z,8Z,11Z,14Z,16E)-OH(18R)/i-14:0); PA(20:5(5Z,8Z,11Z,14Z,16E)-OH(18R)/i-15:0); PA(20:5(5Z,8Z,11Z,14Z,16E)-OH(18R)/i-16:0); PA(20:5(5Z,8Z,11Z,14Z,16E)-OH(18R)/i-17:0); PA(20:5(5Z,8Z,11Z,14Z,16E)-OH(18R)/i-18:0); PA(20:5(5Z,8Z,11Z,14Z,16E)-OH(18R)/i-19:0); PA(20:5(5Z,8Z,11Z,14Z,16E)-OH(18R)/i-20:0); PA(20:5(5Z,8Z,11Z,14Z,16E)-OH(18R)/i-21:0); PA(20:5(5Z,8Z,11Z,14Z,16E)-OH(18R)/i-22:0); PA(20:5(5Z,8Z,11Z,14Z,16E)-OH(18R)/i-24:0); PA(20:5(5Z,8Z,11Z,14Z,16E)-OH(18R)/P-16:0); PA(20:5(5Z,8Z,11Z,14Z,17Z)/14:0); PA(20:5(5Z,8Z,11Z,14Z,17Z)/14:1(9Z)); PA(20:5(5Z,8Z,11Z,14Z,17Z)/15:0); PA(20:5(5Z,8Z,11Z,14Z,17Z)/16:0); PA(20:5(5Z,8Z,11Z,14Z,17Z)/16:1(9Z)); PA(20:5(5Z,8Z,11Z,14Z,17Z)/18:0); PA(20:5(5Z,8Z,11Z,14Z,17Z)/18:1(11Z)); PA(20:5(5Z,8Z,11Z,14Z,17Z)/18:1(12Z)-2OH(9,10)); PA(20:5(5Z,8Z,11Z,14Z,17Z)/18:1(12Z)-O(9S,10R)); PA(20:5(5Z,8Z,11Z,14Z,17Z)/18:1(9Z)); PA(20:5(5Z,8Z,11Z,14Z,17Z)/18:1(9Z)-O(12,13)); PA(20:5(5Z,8Z,11Z,14Z,17Z)/18:2(10E,12Z)+=O(9)); PA(20:5(5Z,8Z,11Z,14Z,17Z)/18:2(9Z,11E)+=O(13)); PA(20:5(5Z,8Z,11Z,14Z,17Z)/18:2(9Z,12Z)); PA(20:5(5Z,8Z,11Z,14Z,17Z)/18:3(10,12,15)-OH(9)); PA(20:5(5Z,8Z,11Z,14Z,17Z)/18:3(6Z,9Z,12Z)); PA(20:5(5Z,8Z,11Z,14Z,17Z)/18:3(9,11,15)-OH(13)); PA(20:5(5Z,8Z,11Z,14Z,17Z)/18:3(9Z,12Z,15Z)); PA(20:5(5Z,8Z,11Z,14Z,17Z)/18:4(6Z,9Z,12Z,15Z)); PA(20:5(5Z,8Z,11Z,14Z,17Z)/20:0); PA(20:5(5Z,8Z,11Z,14Z,17Z)/20:1(11Z)); PA(20:5(5Z,8Z,11Z,14Z,17Z)/20:2(11Z,14Z)); PA(20:5(5Z,8Z,11Z,14Z,17Z)/20:3(5Z,11Z,14Z)-O(8,9)); PA(20:5(5Z,8Z,11Z,14Z,17Z)/20:3(5Z,8Z,11Z)); PA(20:5(5Z,8Z,11Z,14Z,17Z)/20:3(5Z,8Z,11Z)-O(14R,15S)); PA(20:5(5Z,8Z,11Z,14Z,17Z)/20:3(5Z,8Z,14Z)-O(11S,12R)); PA(20:5(5Z,8Z,11Z,14Z,17Z)/20:3(6,8,11)-OH(5)); PA(20:5(5Z,8Z,11Z,14Z,17Z)/20:3(8Z,11Z,14Z)); PA(20:5(5Z,8Z,11Z,14Z,17Z)/20:3(8Z,11Z,14Z)-2OH(5,6)); PA(20:5(5Z,8Z,11Z,14Z,17Z)/20:3(8Z,11Z,14Z)-O(5,6)); PA(20:5(5Z,8Z,11Z,14Z,17Z)/20:4(5E,8Z,12Z,14Z)-OH(11R)); PA(20:5(5Z,8Z,11Z,14Z,17Z)/20:4(5Z,7E,11Z,14Z)-OH(9)); PA(20:5(5Z,8Z,11Z,14Z,17Z)/20:4(5Z,8Z,10E,14Z)-OH(12S)); PA(20:5(5Z,8Z,11Z,14Z,17Z)/20:4(5Z,8Z,11Z,13E)+=O(15)); PA(20:5(5Z,8Z,11Z,14Z,17Z)/20:4(5Z,8Z,11Z,13E)-OH(15S)); PA(20:5(5Z,8Z,11Z,14Z,17Z)/20:4(5Z,8Z,11Z,14Z)); PA(20:5(5Z,8Z,11Z,14Z,17Z)/20:4(5Z,8Z,11Z,14Z)-OH(16R)); PA(20:5(5Z,8Z,11Z,14Z,17Z)/20:4(5Z,8Z,11Z,14Z)-OH(17)); PA(20:5(5Z,8Z,11Z,14Z,17Z)/20:4(5Z,8Z,11Z,14Z)-OH(18R)); PA(20:5(5Z,8Z,11Z,14Z,17Z)/20:4(5Z,8Z,11Z,14Z)-OH(19S)); PA(20:5(5Z,8Z,11Z,14Z,17Z)/20:4(5Z,8Z,11Z,14Z)-OH(20)); PA(20:5(5Z,8Z,11Z,14Z,17Z)/20:4(6E,8Z,11Z,13E)-2OH(5S,15S)); PA(20:5(5Z,8Z,11Z,14Z,17Z)/20:4(6E,8Z,11Z,14Z)+=O(5)); PA(20:5(5Z,8Z,11Z,14Z,17Z)/20:4(6E,8Z,11Z,14Z)-OH(5S)); PA(20:5(5Z,8Z,11Z,14Z,17Z)/20:4(6Z,8E,10E,14Z)-2OH(5S,12R)); PA(20:5(5Z,8Z,11Z,14Z,17Z)/20:4(7E,9E,11Z,13E)-3OH(5S,6R,15S)); PA(20:5(5Z,8Z,11Z,14Z,17Z)/20:4(8Z,11Z,14Z,17Z)); PA(20:5(5Z,8Z,11Z,14Z,17Z)/20:4(8Z,11Z,14Z,17Z)-2OH(5S,6R)); PA(20:5(5Z,8Z,11Z,14Z,17Z)/20:5(5Z,8Z,10E,14Z,17Z)-OH(12)); PA(20:5(5Z,8Z,11Z,14Z,17Z)/20:5(5Z,8Z,11Z,14Z,16E)-OH(18)); PA(20:5(5Z,8Z,11Z,14Z,17Z)/20:5(5Z,8Z,11Z,14Z,16E)-OH(18R)); PA(20:5(5Z,8Z,11Z,14Z,17Z)/20:5(5Z,8Z,11Z,14Z,17Z)); PA(20:5(5Z,8Z,11Z,14Z,17Z)/20:5(6E,8Z,11Z,14Z,17Z)-OH(5)); PA(20:5(5Z,8Z,11Z,14Z,17Z)/20:5(7Z,9Z,11E,13E,17Z)-3OH(5,6,15)); PA(20:5(5Z,8Z,11Z,14Z,17Z)/22:0); PA(20:5(5Z,8Z,11Z,14Z,17Z)/22:1(13Z)); PA(20:5(5Z,8Z,11Z,14Z,17Z)/22:2(13Z,16Z)); PA(20:5(5Z,8Z,11Z,14Z,17Z)/22:4(7Z,10Z,13Z,16Z)); PA(20:5(5Z,8Z,11Z,14Z,17Z)/22:5(4Z,7Z,10Z,13Z,16Z)); PA(20:5(5Z,8Z,11Z,14Z,17Z)/22:5(4Z,7Z,10Z,13Z,19Z)-O(16,17)); PA(20:5(5Z,8Z,11Z,14Z,17Z)/22:5(7Z,10Z,13Z,16Z,19Z)); PA(20:5(5Z,8Z,11Z,14Z,17Z)/22:6(4Z,7Z,10Z,12E,16Z,19Z)-OH(14)); PA(20:5(5Z,8Z,11Z,14Z,17Z)/22:6(4Z,7Z,10Z,13E,15E,19Z)-OH(17)); PA(20:5(5Z,8Z,11Z,14Z,17Z)/22:6(4Z,7Z,10Z,13Z,16Z,19Z)); PA(20:5(5Z,8Z,11Z,14Z,17Z)/22:6(4Z,7Z,11E,13Z,15E,19Z)-2OH(10S,17)); PA(20:5(5Z,8Z,11Z,14Z,17Z)/22:6(4Z,8Z,10Z,13Z,16Z,19Z)-OH(7)); PA(20:5(5Z,8Z,11Z,14Z,17Z)/22:6(5Z,7Z,10Z,13Z,16Z,19Z)-OH(4)); PA(20:5(5Z,8Z,11Z,14Z,17Z)/22:6(5Z,8E,10Z,13Z,15E,19Z)-2OH(7S, 17S)); PA(20:5(5Z,8Z,11Z,14Z,17Z)/24:0); PA(20:5(5Z,8Z,11Z,14Z,17Z)/24:1(15Z)); PA(20:5(5Z,8Z,11Z,14Z,17Z)/5-iso PGF2VI); PA(20:5(5Z,8Z,11Z,14Z,17Z)/6 keto-PGF1alpha); PA(20:5(5Z,8Z,11Z,14Z,17Z)/LTE4); PA(20:5(5Z,8Z,11Z,14Z,17Z)/PGD1); PA(20:5(5Z,8Z,11Z,14Z,17Z)/PGD2); PA(20:5(5Z,8Z,11Z,14Z,17Z)/PGE1); PA(20:5(5Z,8Z,11Z,14Z,17Z)/PGE2); PA(20:5(5Z,8Z,11Z,14Z,17Z)/PGF1alpha); PA(20:5(5Z,8Z,11Z,14Z,17Z)/PGF2alpha); PA(20:5(5Z,8Z,11Z,14Z,17Z)/PGJ2); PA(20:5(5Z,8Z,11Z,14Z,17Z)/TXB2); PA(20:5(6E,8Z,11Z,14Z,17Z)-OH(5)/10:0); PA(20:5(6E,8Z,11Z,14Z,17Z)-OH(5)/12:0); PA(20:5(6E,8Z,11Z,14Z,17Z)-OH(5)/13:0); PA(20:5(6E,8Z,11Z,14Z,17Z)-OH(5)/14:0); PA(20:5(6E,8Z,11Z,14Z,17Z)-OH(5)/14:1(9Z)); PA(20:5(6E,8Z,11Z,14Z,17Z)-OH(5)/15:0); PA(20:5(6E,8Z,11Z,14Z,17Z)-OH(5)/16:0); PA(20:5(6E,8Z,11Z,14Z,17Z)-OH(5)/16:1(9Z)); PA(20:5(6E,8Z,11Z,14Z,17Z)-OH(5)/17:0); PA(20:5(6E,8Z,11Z,14Z,17Z)-OH(5)/18:0); PA(20:5(6E,8Z,11Z,14Z,17Z)-OH(5)/18:1(11Z)); PA(20:5(6E,8Z,11Z,14Z,17Z)-OH(5)/18:1(9Z)); PA(20:5(6E,8Z,11Z,14Z,17Z)-OH(5)/18:2(9Z,11Z)); PA(20:5(6E,8Z,11Z,14Z,17Z)-OH(5)/18:2(9Z,12Z)); PA(20:5(6E,8Z,11Z,14Z,17Z)-OH(5)/18:3(6Z,9Z,12Z)); PA(20:5(6E,8Z,11Z,14Z,17Z)-OH(5)/18:3(9Z,12Z,15Z)); PA(20:5(6E,8Z,11Z,14Z,17Z)-OH(5)/18:4(6Z,9Z,12Z,15Z)); PA(20:5(6E,8Z,11Z,14Z,17Z)-OH(5)/19:0); PA(20:5(6E,8Z,11Z,14Z,17Z)-OH(5)/19:2(10Z,13Z)); PA(20:5(6E,8Z,11Z,14Z,17Z)-OH(5)/20:0); PA(20:5(6E,8Z,11Z,14Z,17Z)-OH(5)/20:1(11Z)); PA(20:5(6E,8Z,11Z,14Z,17Z)-OH(5)/20:2(11Z,14Z)); PA(20:5(6E,8Z,11Z,14Z,17Z)-OH(5)/20:3(5Z,8Z,11Z)); PA(20:5(6E,8Z,11Z,14Z,17Z)-OH(5)/20:3(8Z,11Z,14Z)); PA(20:5(6E,8Z,11Z,14Z,17Z)-OH(5)/20:4(5Z,8Z,11Z,14Z)); PA(20:5(6E,8Z,11Z,14Z,17Z)-OH(5)/20:4(8Z,11Z,14Z,17Z)); PA(20:5(6E,8Z,11Z,14Z,17Z)-OH(5)/20:5(5Z,8Z,11Z,14Z,17Z)); PA(20:5(6E,8Z,11Z,14Z,17Z)-OH(5)/21:0); PA(20:5(6E,8Z,11Z,14Z,17Z)-OH(5)/22:0); PA(20:5(6E,8Z,11Z,14Z,17Z)-OH(5)/22:1(13Z)); PA(20:5(6E,8Z,11Z,14Z,17Z)-OH(5)/22:2(13Z,16Z)); PA(20:5(6E,8Z,11Z,14Z,17Z)-OH(5)/22:4(7Z,10Z,13Z,16Z)); PA(20:5(6E,8Z,11Z,14Z,17Z)-OH(5)/22:5(4Z,7Z,10Z,13Z,16Z)); PA(20:5(6E,8Z,11Z,14Z,17Z)-OH(5)/22:5(7Z,10Z,13Z,16Z,19Z)); PA(20:5(6E,8Z,11Z,14Z,17Z)-OH(5)/22:6(4Z,7Z,10Z,13Z,16Z,19Z)); PA(20:5(6E,8Z,11Z,14Z,17Z)-OH(5)/24:0); PA(20:5(6E,8Z,11Z,14Z,17Z)-OH(5)/24:1(15Z)); PA(20:5(6E,8Z,11Z,14Z,17Z)-OH(5)/2:0); PA(20:5(6E,8Z,11Z,14Z,17Z)-OH(5)/8:0); PA(20:5(6E,8Z,11Z,14Z,17Z)-OH(5)/a-13:0); PA(20:5(6E,8Z,11Z,14Z,17Z)-OH(5)/a-15:0); PA(20:5(6E,8Z,11Z,14Z,17Z)-OH(5)/a-17:0); PA(20:5(6E,8Z,11Z,14Z,17Z)-OH(5)/a-21:0); PA(20:5(6E,8Z,11Z,14Z,17Z)-OH(5)/a-25:0); PA(20:5(6E,8Z,11Z,14Z,17Z)-OH(5)/i-12:0); PA(20:5(6E,8Z,11Z,14Z,17Z)-OH(5)/i-13:0); PA(20:5(6E,8Z,11Z,14Z,17Z)-OH(5)/i-14:0); PA(20:5(6E,8Z,11Z,14Z,17Z)-OH(5)/i-15:0); PA(20:5(6E,8Z,11Z,14Z,17Z)-OH(5)/i-16:0); PA(20:5(6E,8Z,11Z,14Z,17Z)-OH(5)/i-17:0); PA(20:5(6E,8Z,11Z,14Z,17Z)-OH(5)/i-18:0); PA(20:5(6E,8Z,11Z,14Z,17Z)-OH(5)/i-19:0); PA(20:5(6E,8Z,11Z,14Z,17Z)-OH(5)/i-20:0); PA(20:5(6E,8Z,11Z,14Z,17Z)-OH(5)/i-21:0); PA(20:5(6E,8Z,11Z,14Z,17Z)-OH(5)/i-22:0); PA(20:5(6E,8Z,11Z,14Z,17Z)-OH(5)/i-24:0); PA(20:5(6E,8Z,11Z,14Z,17Z)-OH(5)/P-16:0); PA(20:5(7Z,9Z,11E,13E,17Z)-3OH(5,6,15)/10:0); PA(20:5(7Z,9Z,11E,13E,17Z)-3OH(5,6,15)/12:0); PA(20:5(7Z,9Z,11E,13E,17Z)-3OH(5,6,15)/13:0); PA(20:5(7Z,9Z,11E,13E,17Z)-3OH(5,6,15)/14:0); PA(20:5(7Z,9Z,11E,13E,17Z)-3OH(5,6,15)/14:1(9Z)); PA(20:5(7Z,9Z,11E,13E,17Z)-3OH(5,6,15)/15:0); PA(20:5(7Z,9Z,11E,13E,17Z)-3OH(5,6,15)/16:0); PA(20:5(7Z,9Z,11E,13E,17Z)-3OH(5,6,15)/16:1(9Z)); PA(20:5(7Z,9Z,11E,13E,17Z)-3OH(5,6,15)/17:0); PA(20:5(7Z,9Z,11E,13E,17Z)-3OH(5,6,15)/18:0); PA(20:5(7Z,9Z,11E,13E,17Z)-3OH(5,6,15)/18:1(11Z)); PA(20:5(7Z,9Z,11E,13E,17Z)-3OH(5,6,15)/18:1(9Z)); PA(20:5(7Z,9Z,11E,13E,17Z)-3OH(5,6,15)/18:2(9Z,11Z)); PA(20:5(7Z,9Z,11E,13E,17Z)-3OH(5,6,15)/18:2(9Z,12Z)); PA(20:5(7Z,9Z,11E,13E,17Z)-3OH(5,6,15)/18:3(6Z,9Z,12Z)); PA(20:5(7Z,9Z,11E,13E,17Z)-3OH(5,6,15)/18:3(9Z,12Z,15Z)); PA(20:5(7Z,9Z,11E,13E,17Z)-3OH(5,6,15)/18:4(6Z,9Z,12Z,15Z)); PA(20:5(7Z,9Z,11E,13E,17Z)-3OH(5,6,15)/19:0); PA(20:5(7Z,9Z,11E,13E,17Z)-3OH(5,6,15)/19:2(10Z,13Z)); PA(20:5(7Z,9Z,11E,13E,17Z)-3OH(5,6,15)/20:0); PA(20:5(7Z,9Z,11E,13E,17Z)-3OH(5,6,15)/20:1(11Z)); PA(20:5(7Z,9Z,11E,13E,17Z)-3OH(5,6,15)/20:2(11Z,14Z)); PA(20:5(7Z,9Z,11E,13E,17Z)-3OH(5,6,15)/20:3(5Z,8Z,11Z)); PA(20:5(7Z,9Z,11E,13E,17Z)-3OH(5,6,15)/20:3(8Z,11Z,14Z)); PA(20:5(7Z,9Z,11E,13E,17Z)-3OH(5,6,15)/20:4(5Z,8Z,11Z,14Z)); PA(20:5(7Z,9Z,11E,13E,17Z)-3OH(5,6,15)/20:4(8Z,11Z,14Z,17Z)); PA(20:5(7Z,9Z,11E,13E,17Z)-3OH(5,6,15)/20:5(5Z,8Z,11Z,14Z,17Z)); PA(20:5(7Z,9Z,11E,13E,17Z)-3OH(5,6,15)/21:0); PA(20:5(7Z,9Z,11E,13E,17Z)-3OH(5,6,15)/22:0); PA(20:5(7Z,9Z,11E,13E,17Z)-3OH(5,6,15)/22:1(13Z)); PA(20:5(7Z,9Z,11E,13E,17Z)-3OH(5,6,15)/22:2(13Z,16Z)); PA(20:5(7Z,9Z,11E,13E,17Z)-3OH(5,6,15)/22:4(7Z,10Z,13Z,16Z)); PA(20:5(7Z,9Z,11E,13E,17Z)-3OH(5,6,15)/22:5(4Z,7Z,10Z,13Z,16Z)); PA(20:5(7Z,9Z,11E,13E,17Z)-3OH(5,6,15)/22:5(7Z,10Z,13Z,16Z,19Z)); PA(20:5(7Z,9Z,11E,13E,17Z)-3OH(5,6,15)/22:6(4Z,7Z,10Z,13Z,16Z,19Z)); PA(20:5(7Z,9Z,11E,13E,17Z)-3OH(5,6,15)/24:0); PA(20:5(7Z,9Z,11E,13E,17Z)-3OH(5,6,15)/24:1(15Z)); PA(20:5(7Z,9Z,11E,13E,17Z)-3OH(5,6,15)/2:0); PA(20:5(7Z,9Z,11E,13E,17Z)-3OH(5,6,15)/8:0); PA(20:5(7Z,9Z,11E,13E,17Z)-3OH(5,6,15)/a-13:0); PA(20:5(7Z,9Z,11E,13E,17Z)-3OH(5,6,15)/a-15:0); PA(20:5(7Z,9Z,11E,13E,17Z)-3OH(5,6,15)/a-17:0); PA(20:5(7Z,9Z,11E,13E,17Z)-3OH(5,6,15)/a-21:0); PA(20:5(7Z,9Z,11E,13E,17Z)-3OH(5,6,15)/a-25:0); PA(20:5(7Z,9Z,11E,13E,17Z)-3OH(5,6,15)/i-12:0); PA(20:5(7Z,9Z,11E,13E,17Z)-3OH(5,6,15)/i-13:0); PA(20:5(7Z,9Z,11E,13E,17Z)-3OH(5,6,15)/i-14:0); PA(20:5(7Z,9Z,11E,13E,17Z)-3OH(5,6,15)/i-15:0); PA(20:5(7Z,9Z,11E,13E,17Z)-3OH(5,6,15)/i-16:0); PA(20:5(7Z,9Z,11E,13E,17Z)-3OH(5,6,15)/i-17:0); PA(20:5(7Z,9Z,11E,13E,17Z)-3OH(5,6,15)/i-18:0); PA(20:5(7Z,9Z,11E,13E,17Z)-3OH(5,6,15)/i-19:0); PA(20:5(7Z,9Z,11E,13E,17Z)-3OH(5,6,15)/i-20:0); PA(20:5(7Z,9Z,11E,13E,17Z)-3OH(5,6,15)/i-21:0); PA(20:5(7Z,9Z,11E,13E,17Z)-3OH(5,6,15)/i-22:0); PA(20:5(7Z,9Z,11E,13E,17Z)-3OH(5,6,15)/i-24:0); PA(20:5(7Z,9Z,11E,13E,17Z)-3OH(5,6,15)/P-16:0); PA(21:0/10:0); PA(21:0/12:0); PA(21:0/13:0); PA(21:0/14:0); PA(21:0/15:0); PA(21:0/16:0); PA(21:0/17:0); PA(21:0/18:0); PA(21:0/18:1(12Z)-2OH(9,10)); PA(21:0/18:1(12Z)-O(9S,10R)); PA(21:0/18:1(9Z)-O(12,13)); PA(21:0/18:2(10E,12Z)+=O(9)); PA(21:0/18:2(9Z,11E)+=O(13)); PA(21:0/18:3(10,12,15)-OH(9)); PA(21:0/18:3(9,11,15)-OH(13)); PA(21:0/19:0); PA(21:0/20:0); PA(21:0/20:3(5Z,11Z,14Z)-O(8,9)); PA(21:0/20:3(5Z,8Z,11Z)-O(14R,15S)); PA(21:0/20:3(5Z,8Z,14Z)-O(11S,12R)); PA(21:0/20:3(6,8,11)-OH(5)); PA(21:0/20:3(8Z,11Z,14Z)-2OH(5,6)); PA(21:0/20:3(8Z,11Z,14Z)-O(5,6)); PA(21:0/20:4(5E,8Z,12Z,14Z)-OH(11R)); PA(21:0/20:4(5Z,7E,11Z,14Z)-OH(9)); PA(21:0/20:4(5Z,8Z,10E,14Z)-OH(12S)); PA(21:0/20:4(5Z,8Z,11Z,13E)+=O(15)); PA(21:0/20:4(5Z,8Z,11Z,13E)-OH(15S)); PA(21:0/20:4(5Z,8Z,11Z,14Z)-OH(16R)); PA(21:0/20:4(5Z,8Z,11Z,14Z)-OH(17)); PA(21:0/20:4(5Z,8Z,11Z,14Z)-OH(18R)); PA(21:0/20:4(5Z,8Z,11Z,14Z)-OH(19S)); PA(21:0/20:4(5Z,8Z,11Z,14Z)-OH(20)); PA(21:0/20:4(6E,8Z,11Z,13E)-2OH(5S,15S)); PA(21:0/20:4(6E,8Z,11Z,14Z)+=O(5)); PA(21:0/20:4(6E,8Z,11Z,14Z)-OH(5S)); PA(21:0/20:4(6Z,8E,10E,14Z)-2OH(5S,12R)); PA(21:0/20:4(7E,9E,11Z,13E)-3OH(5S,6R,15S)); PA(21:0/20:4(8Z,11Z,14Z,17Z)-2OH(5S,6R)); PA(21:0/20:5(5Z,8Z,10E,14Z,17Z)-OH(12)); PA(21:0/20:5(5Z,8Z,11Z,14Z,16E)-OH(18)); PA(21:0/20:5(5Z,8Z,11Z,14Z,16E)-OH(18R)); PA(21:0/20:5(6E,8Z,11Z,14Z,17Z)-OH(5)); PA(21:0/20:5(7Z,9Z,11E,13E,17Z)-3OH(5,6,15)); PA(21:0/21:0); PA(21:0/22:0); PA(21:0/22:5(4Z,7Z,10Z,13Z,19Z)-O(16,17)); PA(21:0/22:6(4Z,7Z,10Z,12E,16Z,19Z)-OH(14)); PA(21:0/22:6(4Z,7Z,11E,13Z,15E,19Z)-2OH(10S,17)); PA(21:0/22:6(4Z,8Z,10Z,13Z,16Z,19Z)-OH(7)); PA(21:0/22:6(5Z,7Z,10Z,13Z,16Z,19Z)-OH(4)); PA(21:0/22:6(5Z,8E,10Z,13Z,15E,19Z)-2OH(7S, 17S)); PA(21:0/5-iso PGF2VI); PA(21:0/6 keto-PGF1alpha); PA(21:0/8:0); PA(21:0/a-13:0); PA(21:0/a-15:0); PA(21:0/a-17:0); PA(21:0/a-21:0); PA(21:0/a-25:0); PA(21:0/i-12:0); PA(21:0/i-13:0); PA(21:0/i-14:0); PA(21:0/i-15:0); PA(21:0/i-16:0); PA(21:0/i-17:0); PA(21:0/i-18:0); PA(21:0/i-19:0); PA(21:0/i-20:0); PA(21:0/i-21:0); PA(21:0/i-22:0); PA(21:0/i-24:0); PA(21:0/LTE4); PA(21:0/PGD1); PA(21:0/PGD2); PA(21:0/PGE1); PA(21:0/PGE2); PA(21:0/PGF1alpha); PA(21:0/PGF2alpha); PA(21:0/PGJ2); PA(21:0/TXB2); PA(22:0/10:0); PA(22:0/12:0); PA(22:0/13:0); PA(22:0/14:0); PA(22:0/14:1(9Z)); PA(22:0/15:0); PA(22:0/16:0); PA(22:0/16:1(9Z)); PA(22:0/17:0); PA(22:0/18:0); PA(22:0/18:1(11Z)); PA(22:0/18:1(12Z)-2OH(9,10)); PA(22:0/18:1(12Z)-O(9S,10R)); PA(22:0/18:1(9Z)); PA(22:0/18:1(9Z)-O(12,13)); PA(22:0/18:2(10E,12Z)+=O(9)); PA(22:0/18:2(9Z,11E)+=O(13)); PA(22:0/18:2(9Z,12Z)); PA(22:0/18:3(10,12,15)-OH(9)); PA(22:0/18:3(6Z,9Z,12Z)); PA(22:0/18:3(9,11,15)-OH(13)); PA(22:0/18:3(9Z,12Z,15Z)); PA(22:0/18:4(6Z,9Z,12Z,15Z)); PA(22:0/19:0); PA(22:0/20:0); PA(22:0/20:1(11Z)); PA(22:0/20:2(11Z,14Z)); PA(22:0/20:3(5Z,11Z,14Z)-O(8,9)); PA(22:0/20:3(5Z,8Z,11Z)); PA(22:0/20:3(5Z,8Z,11Z)-O(14R,15S)); PA(22:0/20:3(5Z,8Z,14Z)-O(11S,12R)); PA(22:0/20:3(6,8,11)-OH(5)); PA(22:0/20:3(8Z,11Z,14Z)); PA(22:0/20:3(8Z,11Z,14Z)-2OH(5,6)); PA(22:0/20:3(8Z,11Z,14Z)-O(5,6)); PA(22:0/20:4(5E,8Z,12Z,14Z)-OH(11R)); PA(22:0/20:4(5Z,7E,11Z,14Z)-OH(9)); PA(22:0/20:4(5Z,8Z,10E,14Z)-OH(12S)); PA(22:0/20:4(5Z,8Z,11Z,13E)+=O(15)); PA(22:0/20:4(5Z,8Z,11Z,13E)-OH(15S)); PA(22:0/20:4(5Z,8Z,11Z,14Z)); PA(22:0/20:4(5Z,8Z,11Z,14Z)-OH(16R)); PA(22:0/20:4(5Z,8Z,11Z,14Z)-OH(17)); PA(22:0/20:4(5Z,8Z,11Z,14Z)-OH(18R)); PA(22:0/20:4(5Z,8Z,11Z,14Z)-OH(19S)); PA(22:0/20:4(5Z,8Z,11Z,14Z)-OH(20)); PA(22:0/20:4(6E,8Z,11Z,13E)-2OH(5S,15S)); PA(22:0/20:4(6E,8Z,11Z,14Z)+=O(5)); PA(22:0/20:4(6E,8Z,11Z,14Z)-OH(5S)); PA(22:0/20:4(6Z,8E,10E,14Z)-2OH(5S,12R)); PA(22:0/20:4(7E,9E,11Z,13E)-3OH(5S,6R,15S)); PA(22:0/20:4(8Z,11Z,14Z,17Z)); PA(22:0/20:4(8Z,11Z,14Z,17Z)-2OH(5S,6R)); PA(22:0/20:5(5Z,8Z,10E,14Z,17Z)-OH(12)); PA(22:0/20:5(5Z,8Z,11Z,14Z,16E)-OH(18)); PA(22:0/20:5(5Z,8Z,11Z,14Z,16E)-OH(18R)); PA(22:0/20:5(5Z,8Z,11Z,14Z,17Z)); PA(22:0/20:5(6E,8Z,11Z,14Z,17Z)-OH(5)); PA(22:0/20:5(7Z,9Z,11E,13E,17Z)-3OH(5,6,15)); PA(22:0/21:0); PA(22:0/22:0); PA(22:0/22:1(13Z)); PA(22:0/22:2(13Z,16Z)); PA(22:0/22:4(7Z,10Z,13Z,16Z)); PA(22:0/22:5(4Z,7Z,10Z,13Z,16Z)); PA(22:0/22:5(4Z,7Z,10Z,13Z,19Z)-O(16,17)); PA(22:0/22:5(7Z,10Z,13Z,16Z,19Z)); PA(22:0/22:6(4Z,7Z,10Z,12E,16Z,19Z)-OH(14)); PA(22:0/22:6(4Z,7Z,10Z,13E,15E,19Z)-OH(17)); PA(22:0/22:6(4Z,7Z,10Z,13Z,16Z,19Z)); PA(22:0/22:6(4Z,7Z,11E,13Z,15E,19Z)-2OH(10S,17)); PA(22:0/22:6(4Z,8Z,10Z,13Z,16Z,19Z)-OH(7)); PA(22:0/22:6(5Z,7Z,10Z,13Z,16Z,19Z)-OH(4)); PA(22:0/22:6(5Z,8E,10Z,13Z,15E,19Z)-2OH(7S, 17S)); PA(22:0/24:0); PA(22:0/24:1(15Z)); PA(22:0/5-iso PGF2VI); PA(22:0/6 keto-PGF1alpha); PA(22:0/8:0); PA(22:0/a-13:0); PA(22:0/a-15:0); PA(22:0/a-17:0); PA(22:0/a-21:0); PA(22:0/a-25:0); PA(22:0/i-12:0); PA(22:0/i-13:0); PA(22:0/i-14:0); PA(22:0/i-15:0); PA(22:0/i-16:0); PA(22:0/i-17:0); PA(22:0/i-18:0); PA(22:0/i-19:0); PA(22:0/i-20:0); PA(22:0/i-21:0); PA(22:0/i-22:0); PA(22:0/i-24:0); PA(22:0/LTE4); PA(22:0/PGD1); PA(22:0/PGD2); PA(22:0/PGE1); PA(22:0/PGE2); PA(22:0/PGF1alpha); PA(22:0/PGF2alpha); PA(22:0/PGJ2); PA(22:0/TXB2); PA(22:1(13Z)/14:0); PA(22:1(13Z)/14:1(9Z)); PA(22:1(13Z)/15:0); PA(22:1(13Z)/16:0); PA(22:1(13Z)/16:1(9Z)); PA(22:1(13Z)/18:0); PA(22:1(13Z)/18:1(11Z)); PA(22:1(13Z)/18:1(12Z)-2OH(9,10)); PA(22:1(13Z)/18:1(12Z)-O(9S,10R)); PA(22:1(13Z)/18:1(9Z)); PA(22:1(13Z)/18:1(9Z)-O(12,13)); PA(22:1(13Z)/18:2(10E,12Z)+=O(9)); PA(22:1(13Z)/18:2(9Z,11E)+=O(13)); PA(22:1(13Z)/18:2(9Z,12Z)); PA(22:1(13Z)/18:3(10,12,15)-OH(9)); PA(22:1(13Z)/18:3(6Z,9Z,12Z)); PA(22:1(13Z)/18:3(9,11,15)-OH(13)); PA(22:1(13Z)/18:3(9Z,12Z,15Z)); PA(22:1(13Z)/18:4(6Z,9Z,12Z,15Z)); PA(22:1(13Z)/19:2(10Z,13Z)); PA(22:1(13Z)/20:0); PA(22:1(13Z)/20:1(11Z)); PA(22:1(13Z)/20:2(11Z,14Z)); PA(22:1(13Z)/20:3(5Z,11Z,14Z)-O(8,9)); PA(22:1(13Z)/20:3(5Z,8Z,11Z)); PA(22:1(13Z)/20:3(5Z,8Z,11Z)-O(14R,15S)); PA(22:1(13Z)/20:3(5Z,8Z,14Z)-O(11S,12R)); PA(22:1(13Z)/20:3(6,8,11)-OH(5)); PA(22:1(13Z)/20:3(8Z,11Z,14Z)); PA(22:1(13Z)/20:3(8Z,11Z,14Z)-2OH(5,6)); PA(22:1(13Z)/20:3(8Z,11Z,14Z)-O(5,6)); PA(22:1(13Z)/20:4(5E,8Z,12Z,14Z)-OH(11R)); PA(22:1(13Z)/20:4(5Z,7E,11Z,14Z)-OH(9)); PA(22:1(13Z)/20:4(5Z,8Z,10E,14Z)-OH(12S)); PA(22:1(13Z)/20:4(5Z,8Z,11Z,13E)+=O(15)); PA(22:1(13Z)/20:4(5Z,8Z,11Z,13E)-OH(15S)); PA(22:1(13Z)/20:4(5Z,8Z,11Z,14Z)); PA(22:1(13Z)/20:4(5Z,8Z,11Z,14Z)-OH(16R)); PA(22:1(13Z)/20:4(5Z,8Z,11Z,14Z)-OH(17)); PA(22:1(13Z)/20:4(5Z,8Z,11Z,14Z)-OH(18R)); PA(22:1(13Z)/20:4(5Z,8Z,11Z,14Z)-OH(19S)); PA(22:1(13Z)/20:4(5Z,8Z,11Z,14Z)-OH(20)); PA(22:1(13Z)/20:4(6E,8Z,11Z,13E)-2OH(5S,15S)); PA(22:1(13Z)/20:4(6E,8Z,11Z,14Z)+=O(5)); PA(22:1(13Z)/20:4(6E,8Z,11Z,14Z)-OH(5S)); PA(22:1(13Z)/20:4(6Z,8E,10E,14Z)-2OH(5S,12R)); PA(22:1(13Z)/20:4(7E,9E,11Z,13E)-3OH(5S,6R,15S)); PA(22:1(13Z)/20:4(8Z,11Z,14Z,17Z)); PA(22:1(13Z)/20:4(8Z,11Z,14Z,17Z)-2OH(5S,6R)); PA(22:1(13Z)/20:5(5Z,8Z,10E,14Z,17Z)-OH(12)); PA(22:1(13Z)/20:5(5Z,8Z,11Z,14Z,16E)-OH(18)); PA(22:1(13Z)/20:5(5Z,8Z,11Z,14Z,16E)-OH(18R)); PA(22:1(13Z)/20:5(5Z,8Z,11Z,14Z,17Z)); PA(22:1(13Z)/20:5(6E,8Z,11Z,14Z,17Z)-OH(5)); PA(22:1(13Z)/20:5(7Z,9Z,11E,13E,17Z)-3OH(5,6,15)); PA(22:1(13Z)/22:0); PA(22:1(13Z)/22:1(13Z)); PA(22:1(13Z)/22:2(13Z,16Z)); PA(22:1(13Z)/22:4(7Z,10Z,13Z,16Z)); PA(22:1(13Z)/22:5(4Z,7Z,10Z,13Z,16Z)); PA(22:1(13Z)/22:5(4Z,7Z,10Z,13Z,19Z)-O(16,17)); PA(22:1(13Z)/22:5(7Z,10Z,13Z,16Z,19Z)); PA(22:1(13Z)/22:6(4Z,7Z,10Z,12E,16Z,19Z)-OH(14)); PA(22:1(13Z)/22:6(4Z,7Z,10Z,13E,15E,19Z)-OH(17)); PA(22:1(13Z)/22:6(4Z,7Z,10Z,13Z,16Z,19Z)); PA(22:1(13Z)/22:6(4Z,7Z,11E,13Z,15E,19Z)-2OH(10S,17)); PA(22:1(13Z)/22:6(4Z,8Z,10Z,13Z,16Z,19Z)-OH(7)); PA(22:1(13Z)/22:6(5Z,7Z,10Z,13Z,16Z,19Z)-OH(4)); PA(22:1(13Z)/22:6(5Z,8E,10Z,13Z,15E,19Z)-2OH(7S, 17S)); PA(22:1(13Z)/24:0); PA(22:1(13Z)/24:1(15Z)); PA(22:1(13Z)/5-iso PGF2VI); PA(22:1(13Z)/6 keto-PGF1alpha); PA(22:1(13Z)/LTE4); PA(22:1(13Z)/PGD1); PA(22:1(13Z)/PGD2); PA(22:1(13Z)/PGE1); PA(22:1(13Z)/PGE2); PA(22:1(13Z)/PGF1alpha); PA(22:1(13Z)/PGF2alpha); PA(22:1(13Z)/PGJ2); PA(22:1(13Z)/TXB2); PA(22:2(13Z,16Z)/14:0); PA(22:2(13Z,16Z)/14:1(9Z)); PA(22:2(13Z,16Z)/15:0); PA(22:2(13Z,16Z)/16:0); PA(22:2(13Z,16Z)/16:1(9Z)); PA(22:2(13Z,16Z)/18:0); PA(22:2(13Z,16Z)/18:1(11Z)); PA(22:2(13Z,16Z)/18:1(12Z)-2OH(9,10)); PA(22:2(13Z,16Z)/18:1(12Z)-O(9S,10R)); PA(22:2(13Z,16Z)/18:1(9Z)); PA(22:2(13Z,16Z)/18:1(9Z)-O(12,13)); PA(22:2(13Z,16Z)/18:2(10E,12Z)+=O(9)); PA(22:2(13Z,16Z)/18:2(9Z,11E)+=O(13)); PA(22:2(13Z,16Z)/18:2(9Z,12Z)); PA(22:2(13Z,16Z)/18:3(10,12,15)-OH(9)); PA(22:2(13Z,16Z)/18:3(6Z,9Z,12Z)); PA(22:2(13Z,16Z)/18:3(9,11,15)-OH(13)); PA(22:2(13Z,16Z)/18:3(9Z,12Z,15Z)); PA(22:2(13Z,16Z)/18:4(6Z,9Z,12Z,15Z)); PA(22:2(13Z,16Z)/20:0); PA(22:2(13Z,16Z)/20:1(11Z)); PA(22:2(13Z,16Z)/20:2(11Z,14Z)); PA(22:2(13Z,16Z)/20:3(5Z,11Z,14Z)-O(8,9)); PA(22:2(13Z,16Z)/20:3(5Z,8Z,11Z)); PA(22:2(13Z,16Z)/20:3(5Z,8Z,11Z)-O(14R,15S)); PA(22:2(13Z,16Z)/20:3(5Z,8Z,14Z)-O(11S,12R)); PA(22:2(13Z,16Z)/20:3(6,8,11)-OH(5)); PA(22:2(13Z,16Z)/20:3(8Z,11Z,14Z)); PA(22:2(13Z,16Z)/20:3(8Z,11Z,14Z)-2OH(5,6))

Protein: Phospholipase DDHD1 (gene DDHD1, UniProt Q8NEL9, HMDBP00527, locus 14q21); also called DDHD domain-containing protein 1, PA-PLA1, Phosphatidic acid-preferring phospholipase A1 homolog (part 7 of 11)